Nucleotide interconversion in Escherichia coli SWW33
Subsystem of AGORA2 Escherichia coli SWW33, a genome-scale metabolic model of Escherichia coli SWW33, version 2.01. It holds 77 reactions and 50 genes.

- 2,3-cyclic UMP(1-) + H2O => 3-UMP(2-) + H+ in the cytosol. 2,3-Cyclic UMP 3-nucleotidohydrolase (EC 3.1.4.16), encoded by C827_RS04515.
- 2,3-Cyclic CMP + H2O => 3-cmp + H+ in the cytosol. 2,3-Cyclic CMP 3-nucleotidohydrolase (EC 3.1.4.16), encoded by C827_RS04515.
- 2,3-Cyclic AMP + H2O => 3-AMP(2-) + H+ in the cytosol. 2,3-Cyclic AMP 3-nucleotidohydrolase (EC 3.1.4.16), encoded by C827_RS04515.
- 2,3-Cyclic GMP + H2O => 3-GMP + H+ in the cytosol. 2,3-Cyclic GMP 3-nucleotidohydrolase (EC 3.1.4.16), encoded by C827_RS04515.
- AMP + ATP <=> 2 ADP in the cytosol. Adenylate Kinase (EC 2.7.4.3), encoded by 1235805.3.281_17.peg.
- AMP + triphosphate(5-) <=> ADP + Diphosphate in the cytosol. adenylate kinase (Inorganic triphosphate) (EC 2.7.4.3), encoded by C827_RS20920.
- AMP + GTP <=> ADP + GDP in the cytosol. Adentylate Kinase (GTP) (EC 2.7.4.10, 2.7.4.4), encoded by 1235805.3.281_17.peg.
- ATP => 3,5-cyclic AMP(1-) + Diphosphate in the cytosol. Adenylate Cyclase (EC 4.6.1.1), encoded by (C827_RS10090 or C827_RS00645) or (C827_RS10090 or C827_RS00645).
- ADPribose + H2O => AMP + 2 H+ + alpha-D-Ribose 5-phosphate in the cytosol. ADPribose Diphosphatase (EC 3.6.1.13), encoded by C827_RS09985.
- AMP + H2O => Adenine + alpha-D-Ribose 5-phosphate in the cytosol. AMP nucleosidase (EC 3.2.2.4), encoded by C827_RS14200.
- Adenine + H2O + H+ => Hypoxanthine + Ammonium in the cytosol. adenine deaminase (EC 3.5.4.2), encoded by C827_RS06880.
- H2O + Hypoxanthine + NAD+ => H+ + NADH + Xanthine in the cytosol. hypoxanthine dehydrogenase (EC 1.17.1.4), encoded by C827_RS08755 or C827_RS08760 or C827_RS08765.
- phosphate + xanthosine <=> alpha-D-Ribose 1-phosphate + Xanthine in the cytosol. Purine-Nucleoside Phosphorylase (Xanthosine) (EC 2.4.2.-, 2.4.2.1), encoded by C827_RS02065 or C827_RS11950.
- Adenosine + phosphate <=> Adenine + alpha-D-Ribose 1-phosphate in the cytosol. Purine-Nucleoside Phosphorylase (Adenosine) (EC 2.4.2.1), encoded by C827_RS02065 or C827_RS11950.
- P(1),P(4)-bis(5-adenosyl) tetraphosphate(4-) + H2O => 2 ADP + 2 H+ in the cytosol. Ap4A hydrolase (EC 3.6.1.41), encoded by C827_RS02405.
- H2O + adenosine 3,5-bismonophosphate(4-) => AMP + phosphate in the cytosol. 3, 5-Bisphosphate Nucleotidase (EC 3.1.3.7, 3.1.3.97), encoded by C827_RS04520.
- ATP + Cytidine => ADP + CMP + H+ in the cytosol. ATPcytidine 5-Phosphotransferase (EC 2.7.1.213, 2.7.1.48), encoded by C827_RS13685.
- Cytidine + GTP => CMP + GDP + H+ in the cytosol. cytidine kinase (GTP) (EC 2.7.1.213, 2.7.1.48), encoded by C827_RS13685.
- ATP + CMP <=> ADP + CDP in the cytosol. Cytidylate Kinase (CMP) (EC 2.7.4.14, 2.7.4.25), encoded by C827_RS19025.
- AMP + CTP <=> ADP + CDP in the cytosol. adenylate kinase (CTP), encoded by 1235805.3.281_17.peg.
- ATP + CDP <=> ADP + CTP in the cytosol. Nucleoside-Diphosphate Kinase (ATP:CDP) (EC 2.7.4.6), encoded by C827_RS11485.
- CTP + H2O + H+ => Ammonium + UTP in the cytosol. dCTP deaminase (EC 3.5.4.13), encoded by C827_RS13690.
- ATP + Ammonium + UTP => ADP + CTP + 2 H+ + phosphate in the cytosol. CTP Synthase (NH3) (EC 6.3.4.2), encoded by C827_RS08270.
- CTP + Reduced thioredoxin => dCTP + H2O + Oxidized thioredoxin in the cytosol. ribonucleoside-triphosphate reductase (CTP) (EC 1.17.4.2), encoded by C827_RS04620.
- AMP + dCTP <=> ADP + dCDP in the cytosol. adenylate kinase (dCTP), encoded by 1235805.3.281_17.peg.
- ATP + dCMP <=> ADP + dCDP in the cytosol. Cytidylate Kinase (dCMP) (EC 2.7.4.13, 2.7.4.14, 2.7.4.25), encoded by C827_RS19025.
- ATP + dCDP <=> ADP + dCTP in the cytosol. Nucleoside-Diphosphate Kinase (ATP:dCDP) (EC 2.7.4.6), encoded by C827_RS11485.
- dCTP + H2O + H+ => dUTP + Ammonium in the cytosol. dCTP deaminase (EC 3.5.4.13), encoded by C827_RS13690.
- AMP + dUTP <=> ADP + dUDP in the cytosol. adenylate kinase (dUTP), encoded by 1235805.3.281_17.peg.
- ATP + dUDP <=> ADP + dUTP in the cytosol. Nucleoside-Diphosphate Kinase (ATP:dUDP) (EC 2.7.4.6), encoded by C827_RS11485.
- Cytidine + UTP => CMP + H+ + UDP in the cytosol. UTPcytidine 5-phosphotransferase (EC 2.7.1.48), encoded by C827_RS13685.
- ATP + UDP <=> ADP + UTP in the cytosol. Nucleoside-Diphosphate Kinase (ATP:UDP) (EC 2.7.4.6), encoded by 1235805.3.2252_16.peg.
- Reduced thioredoxin + UTP => dUTP + H2O + Oxidized thioredoxin in the cytosol. ribonucleoside-triphosphate reductase (UTP) (EC 1.17.4.2), encoded by C827_RS04620.
- AMP + UTP <=> ADP + UDP in the cytosol. Uridine triphosphate:AMP phosphotransferase (EC 2.7.4.10), encoded by 1235805.3.281_17.peg.
- CDP + Reduced thioredoxin => dCDP + H2O + Oxidized thioredoxin in the cytosol. Ribonucleoside-Diphosphate Reductase (CDP) (EC 1.17.4.1), encoded by C827_RS12700 or (C827_RS07740 and C827_RS07730 and C827_RS07735) or C827_RS12705.
- ATP + dGMP <=> ADP + dGDP in the cytosol. Deoxyguanylate Kinase (dGMP:ATP) (EC 2.7.4.12, 2.7.4.13, 2.7.4.8), encoded by C827_RS06745 or C827_RS03890.
- AMP + dGTP <=> ADP + dGDP in the cytosol. adenylate kinase (dGTP), encoded by 1235805.3.281_17.peg.
- ATP + dGDP <=> ADP + dGTP in the cytosol. Nucleoside-Diphosphate Kinase (ATP:dGDP) (EC 2.7.4.6), encoded by C827_RS11485.
- ATP + Deoxyuridine => ADP + dUMP + H+ in the cytosol. Deoxyuridine Kinase (ATP:Deoxyuridine) (EC 2.7.1.145, 2.7.1.21), encoded by C827_RS17585.
- dUMP + 5,10-Methylenetetrahydrofolate => 7,8-Dihydrofolate + dTMP in the cytosol. Thymidylate Synthase (EC 2.1.1.45), encoded by 1235805.3.2843_20.peg.
- ATP + dTMP => ADP + dTDP in the cytosol. DTMP Kinase (EC 2.7.4.12, 2.7.4.13, 2.7.4.9), encoded by C827_RS18165.
- AMP + dTTP <=> ADP + dTDP in the cytosol. adenylate kinase (dTTP), encoded by 1235805.3.281_17.peg.
- ATP + dTDP <=> ADP + dTTP in the cytosol. Nucleoside-Diphosphate Kinase (ATP:dTDP) (EC 2.7.4.6), encoded by C827_RS11485.
- Deoxyuridine + phosphate <=> 2-Deoxy-D-ribose 1-phosphate + uracil in the cytosol. Deoxyuridine Phosphorylase (EC 2.4.2.1, 2.4.2.2, 2.4.2.3, 2.4.2.4), encoded by C827_RS02065.
- Guanosine 3-diphosphate 5-triphosphate + H2O => H+ + phosphate + Guanosine 3,5-bis(diphosphate) in the cytosol. guanosine-5-triphosphate,3-diphosphate diphosphatase (EC 3.6.1.40), encoded by C827_RS00505.
- H2O + Guanosine 3,5-bis(diphosphate) => GDP + Diphosphate in the cytosol. guanosine-3,5-bis(diphosphate) 3-diphosphatase (EC 3.1.7.2), encoded by C827_RS08290 or C827_RS06755.
- H2O + Inosine => Hypoxanthine + D-ribose in the cytosol. Inosine hydrolase (EC 3.2.2.8), encoded by C827_RS02295 or C827_RS13060.
- ATP + GDP <=> ADP + GTP in the cytosol. Nucleoside-Diphosphate Kinase (ATP:GDP) (EC 2.7.4.6), encoded by C827_RS11485.
- dAMP(2-) + H2O => 2-deoxyadenosine + phosphate in the cytosol. 5-Nucleotidase (dAMP) (EC 3.1.3.5, 3.1.3.89), encoded by C827_RS01355 or C827_RS01360 or C827_RS01370 or C827_RS20890.
- 2-deoxyadenosine + H2O + H+ => Deoxyinosine + Ammonium in the cytosol. Deoxyadenosine Deaminase (EC 3.5.4.4), encoded by C827_RS16140.
- AMP + H2O => Adenosine + phosphate in the cytosol. 5-Nucleotidase (AMP) (EC 3.1.3.5), encoded by C827_RS01370 or C827_RS20890 or C827_RS01355 or C827_RS01360.
- dGMP + H2O => Deoxyguanosine + phosphate in the cytosol. 5-Nucleotidase (dGMP) (EC 3.1.3.5, 3.1.3.89), encoded by C827_RS01360 or C827_RS01355 or C827_RS20890 or C827_RS01370.
- ADP + Reduced thioredoxin => dADP + H2O + Oxidized thioredoxin in the cytosol. Ribonucleoside-Diphosphate Reductase (ADP) (EC 1.17.4.1), encoded by C827_RS12700 or (C827_RS07740 and C827_RS07735 and C827_RS07730) or C827_RS12705.
- AMP + dATP <=> ADP + dADP in the cytosol. adenylate kinase (dATP), encoded by 1235805.3.281_17.peg.
- dATP + GMP <=> dADP + GDP in the cytosol. guanylate kinase (GMPdATP) (EC 2.7.4.8), encoded by C827_RS06745 or C827_RS03890.
- ATP + dADP <=> ADP + dATP in the cytosol. Nucleoside-Diphosphate Kinase (ATP:dADP) (EC 2.7.4.6), encoded by C827_RS11485.
- ATP + dAMP(2-) <=> ADP + dADP in the cytosol. ATP:AMP Phosphotransferase Ec:2.7.4.11, encoded by C827_RS20920.
- GDP + Reduced thioredoxin => dGDP + H2O + Oxidized thioredoxin in the cytosol. Ribonucleoside-Diphosphate Reductase (GDP) (EC 1.17.4.1), encoded by C827_RS12700 or (C827_RS07740 and C827_RS07735 and C827_RS07730) or C827_RS12705.
- Reduced thioredoxin + UDP => dUDP + H2O + Oxidized thioredoxin in the cytosol. Ribonucleoside-Diphosphate Reductase (UDP) (EC 1.17.4.1), encoded by C827_RS12700 or (C827_RS07740 and C827_RS07735 and C827_RS07730) or C827_RS12705.
- ATP + Reduced thioredoxin => dATP + H2O + Oxidized thioredoxin in the cytosol. ribonucleoside-triphosphate reductase (ATP) (EC 1.17.4.2), encoded by C827_RS04620.
- GTP + Reduced thioredoxin => dGTP + H2O + Oxidized thioredoxin in the cytosol. ribonucleoside-triphosphate reductase (GTP) (EC 1.17.4.2), encoded by C827_RS04620.
- ATP + H+ + sulfate => 5-adenylyl sulfate(2-) + Diphosphate in the cytosol. Sulfate Adenylyltransferase (EC 2.7.7.4), encoded by 1235805.3.2951_10.peg or 1235805.3.2952_9.peg.
- 5-adenylyl sulfate(2-) + ATP => ADP + H+ + Phosphoadenosine phosphosulfate in the cytosol. Adenylyl-Sulfate Kinase (EC 2.7.1.25), encoded by 1235805.3.2953.peg.
- ATP + Thymidine => ADP + dTMP + H+ in the cytosol. Thymidine Kinase (ATP:Thymidine) (EC 2.7.1.145, 2.7.1.21), encoded by C827_RS17585.
- ATP + UMP <=> ADP + UDP in the cytosol. UMP Kinase (EC 2.7.4.14, 2.7.4.22, 2.7.4.4), no gene assigned.
- L-aspartate + GTP + IMP => N6-(1,2-Dicarboxyethyl)-AMP + GDP + 2 H+ + phosphate in the cytosol. Adenylosuccinate Synthase (EC 6.3.4.4), encoded by 1235805.3.3757.peg.
- Cytidine + ITP(3-) => CMP + H+ + IDP(3-) in the cytosol. ITPcytidine 5-phosphotransferase (EC 2.7.4.14), encoded by C827_RS19025.
- ATP + IDP(3-) <=> ADP + ITP(3-) in the cytosol. Nucleoside-Diphosphate Kinase (ATP:IDP) (EC 2.7.4.6), encoded by C827_RS11485.
- ATP + GMP <=> ADP + GDP in the cytosol. Guanylate Kinase (GMP:ATP) (EC 2.7.4.8), encoded by C827_RS06745 or C827_RS03890.
- GMP + 2 H+ + NADPH => IMP + NADP+ + Ammonium in the cytosol. GMP Reductase (EC 1.7.1.7), encoded by 1235805.3.4084.peg.
- H2O + IMP + NAD+ => H+ + NADH + Xanthosine 5-phosphate in the cytosol. IMP Dehydrogenase (EC 1.1.1.205), encoded by 1235805.3.2238_19.peg.
- ATP + L-glutamine + H2O + Xanthosine 5-phosphate => AMP + L-glutamate + GMP + 2 H+ + Diphosphate in the cytosol. GMP Synthase (EC 6.3.5.2), encoded by 1235805.3.2239_17.peg.
- GMP + H2O => Guanosine + phosphate in the cytosol. 5-Nucleotidase (GMP) (EC 3.1.3.5), encoded by C827_RS01355 or C827_RS01360 or C827_RS01370 or C827_RS20890.
- Guanosine + H2O => Guanine + D-ribose in the cytosol. Guanosine ribohydrolase (EC 3.2.2.1), encoded by C827_RS02295 or C827_RS13060.
- ATP + Guanosine => ADP + GMP + H+ in the cytosol. guanosine kinase (EC 2.7.1.73), encoded by C827_RS20905.
- H2O + Xanthosine 5-phosphate => phosphate + xanthosine in the cytosol. 5-Nucleotidase (XMP) (EC 3.1.3.5), encoded by C827_RS01370 or C827_RS20890 or C827_RS01355 or C827_RS01360.
- H2O + xanthosine => D-ribose + Xanthine in the cytosol. Xanthosine hydrolase (EC 3.2.2.8), encoded by C827_RS13060 or C827_RS02295.